One subsystem of AGORA2 Prevotella amnii DSM 23384 JCM 14753, a genome-scale metabolic model of Prevotella amnii DSM 23384 JCM 14753, version 2.01: 18 reactions and 3 genes.
Reactions are grouped by the subsystem they have in other AGORA2 strains.

reaction | equation | compartment | EC | gene rule | PMID
Hydrolysis of L-alanyl-L-aspartate | L-alanyl-L-aspartate + Water <=> L-alanine + L-aspartate | cytoplasm | 3.4.11.23 | F596_RS0100590 or F596_RS0106345 or F596_RS0105435 | -
Hydrolysis of L-alanyl-L-glutamine | L-alanyl-L-glutamine + Water <=> L-alanine + L-glutamine | cytoplasm | 3.4.11.23 | F596_RS0100590 or F596_RS0106345 or F596_RS0105435 | -
Hydrolysis of L-alanyl-L-glutamate | L-alanyl-L-glutamate + Water <=> L-alanine + L-glutamate | cytoplasm | 3.4.11.23 | F596_RS0100590 or F596_RS0106345 or F596_RS0105435 | -
Hydrolysis of L-alanylglycine | L-alanylglycine + Water <=> L-alanine + Glycine | cytoplasm | 3.4.11.23 | F596_RS0100590 or F596_RS0105435 or F596_RS0106345 | -
Hydrolysis of L-alanyl-L-histidine | L-alanyl-L-histidine + Water <=> L-alanine + L-histidine | cytoplasm | 3.4.11.23 | F596_RS0100590 or F596_RS0106345 or F596_RS0105435 | -
Hydrolysis of L-alanyl-L-leucine | L-alanyl-L-leucine + Water <=> L-alanine + L-leucine | cytoplasm | 3.4.11.23 | F596_RS0100590 or F596_RS0106345 or F596_RS0105435 | -
Hydrolysis of L-alanyl-L-threonine | L-alanyl-L-threonine + Water <=> L-alanine + L-threonine | cytoplasm | 3.4.11.23 | F596_RS0100590 or F596_RS0105435 or F596_RS0106345 | -
Hydrolysis of L-methionyl-L-alanine | Water + L-methionyl-L-alanine <=> L-alanine + L-methionine | cytoplasm | 3.4.11.23 | F596_RS0100590 or F596_RS0106345 or F596_RS0105435 | -
Hydrolysis of Glycyl-L-methionine | Glycyl-L-methionine + Water <=> Glycine + L-methionine | cytoplasm | 3.4.11.23 | F596_RS0100590 or F596_RS0105435 or F596_RS0106345 | -
Hydrolysis of Glycyl-L-asparagine | Glycyl-L-asparagine + Water <=> L-asparagine + Glycine | cytoplasm | 3.4.11.23 | F596_RS0100590 or F596_RS0106345 or F596_RS0105435 | -
Hydrolysis of Glycyl-L-aspartate | Glycyl-L-aspartate + Water <=> L-aspartate + Glycine | cytoplasm | 3.4.11.23 | F596_RS0100590 or F596_RS0105435 or F596_RS0106345 | -
Hydrolysis of Glycyl-L-glutamine | Glycyl-L-glutamine + Water <=> L-glutamine + Glycine | cytoplasm | 3.4.11.23 | F596_RS0100590 or F596_RS0105435 or F596_RS0106345 | -
Hydrolysis of Glycyl-L-glutamate | Glycyl-L-glutamate + Water <=> L-glutamate + Glycine | cytoplasm | 3.4.11.23 | F596_RS0100590 or F596_RS0106345 or F596_RS0105435 | -
Hydrolysis of Glycylleucine | Glycylleucine + Water <=> Glycine + L-leucine | cytoplasm | 3.4.11.2 | F596_RS0100590 or F596_RS0105435 or F596_RS0106345 | -
Hydrolysis of Glycylphenylalanine | Glycylphenylalanine + Water <=> Glycine + L-phenylalanine | cytoplasm | 3.4.11.2 | F596_RS0100590 or F596_RS0106345 or F596_RS0105435 | -
Hydrolysis of Prolylglycine | Glycylproline + Water <=> Glycine + L-proline | cytoplasm | 3.4.13.18 | F596_RS0100590 or F596_RS0106345 or F596_RS0105435 | -
Hydrolysis of Glycyl-L-tyrosine | Glycyl-L-tyrosine + Water <=> Glycine + L-tyrosine | cytoplasm | 3.4.11.23 | F596_RS0100590 or F596_RS0106345 or F596_RS0105435 | -
Gly-Cys aminopeptidase | Gly-Cys + Water => L-cysteine + Glycine | cytoplasm | - | F596_RS0100590 or F596_RS0106345 or F596_RS0105435 | -

Genes: F596_RS0100590, F596_RS0106345, F596_RS0105435

Subsystem: Peptide metabolism